AGORA2 Staphylococcus epidermidis NIH05005: Drug metabolism
Organism: Staphylococcus epidermidis NIH05005
7 reactions and 4 genes.

reaction | equation | compartment | EC | gene rule | PMID
5-aminosalicylic acid acetylation | 5-Aminosalicylic Acid (Mesalamine) [extracellular space] + Acetyl-CoA [cytosol] => N-Acetyl-5-Aminosalicylic Acid [extracellular space] + CoA [cytosol] | several | - | 979220.3.1148_49.peg | -
Glycerone Phosphate Phosphohydrolase (Fostamatinib) | O2 [extracellular space] + R788 (Fostamatinib) [extracellular space] => CO2 [extracellular space] + H+ [cytosol] + phosphate [cytosol] + R406 [extracellular space] | several | - | 979220.3.1079.peg | -
Chloramphenicol Microbiota nitroreduction | Chloramphenicol + H+ + NADPH <=> H2O + NADP+ + Nitrosochloramphenicol | cytosol | - | 979220.3.1581.peg | -
Clonazepam Microbiota nitroreduction | Clonazepam + 3 H+ + 3 NADPH <=> 7-Aminoclonazepam + 2 H2O + 3 NADP+ | cytosol | - | 979220.3.1581.peg | -
Cytidine Deaminase (Gemcitabine) | Gemcitabine + H2O + H+ => 2,2-Difluorodeoxyuridine + Ammonium | cytosol | - | 979220.3.611.peg | -
5-aminosalicylic acid acetylation | Acetyl-CoA [cytosol] + Isoniazid [extracellular space] <=> N-Acetylisoniazid [extracellular space] + CoA [cytosol] | several | - | 979220.3.1148_49.peg | -
Nitrazepam Microbiota nitroreduction | 3 H+ + 3 NADPH + Nitrazepam, Benzalin, Neozepam <=> 7-Amino Nitrozepam + 2 H2O + 3 NADP+ | cytosol | - | 979220.3.1581.peg | -